Metabolic pathways - Allostella sp. ATCC 35155 (part 3 of 8)
KEGG pathway stel01100
Organism: Allostella sp. ATCC 35155 (Prokaryotes > Bacteria > Alphaproteobacteria > Allostella)
Projected from a reference pathway through KEGG orthologs, so not all of it need apply to this organism.

C1-unit interconversion, prokaryotes (module M00140, complete in this genome)
3) 5,10-Methenyltetrahydrofolate <=> 10-Formyltetrahydrofolate. 5,10-Methenyltetrahydrofolate + H2O <=> 10-Formyltetrahydrofolate + H+ (R01655, EC 3.5.4.9). Catalysed by methylenetetrahydrofolate dehydrogenase (NADP+) / methenyltetrahydrofolate cyclohydrolase: folD.
4) 10-Formyltetrahydrofolate <=> Tetrahydrofolate. Tetrahydrofolate + Formate + ATP <=> ADP + Orthophosphate + 10-Formyltetrahydrofolate (R00943, EC 6.3.4.3). Catalysed by formate--tetrahydrofolate ligase: fhs (STAQ_08540).

Glycine cleavage system (module M00621, complete in this genome)
1) Glycine + Lipoylprotein <=> [Protein]-S8-aminomethyldihydrolipoyllysine + CO2 (R03425, EC 1.4.4.2). Catalysed by glycine cleavage system P protein (glycine dehydrogenase) subunit 1: gcvPA (STAQ_49620); glycine cleavage system P protein (glycine dehydrogenase) subunit 2: STAQ_49630.
2) [Protein]-S8-aminomethyldihydrolipoyllysine + Tetrahydrofolate <=> Dihydrolipoylprotein + 5,10-Methylenetetrahydrofolate + Ammonia (R04125, EC 2.1.2.10). Catalysed by glycine cleavage system T protein (aminomethyltransferase): gcvT2 (STAQ_49600).
3) Dihydrolipoylprotein <=> Lipoylprotein. Dihydrolipoylprotein + NAD+ <=> Lipoylprotein + NADH + H+ (R03815, EC 1.8.1.4). Catalysed by dihydrolipoyl dehydrogenase: STAQ_16280, STAQ_23710, STAQ_43200.
4) From the substrate of step 2: Glycine + Tetrahydrofolate <=> Ammonia + 5,10-Methylenetetrahydrofolate. Glycine + Tetrahydrofolate + NAD+ <=> 5,10-Methylenetetrahydrofolate + Ammonia + CO2 + NADH + H+ (R01221, EC 1.4.1.27). Catalysed by glycine cleavage system P protein (glycine dehydrogenase) subunit 1: gcvPA; glycine cleavage system P protein (glycine dehydrogenase) subunit 2: STAQ_49630; dihydrolipoyl dehydrogenase: STAQ_16280, STAQ_23710, STAQ_43200; glycine cleavage system T protein (aminomethyltransferase): gcvT2; glycine cleavage system H protein: gcvH (STAQ_49610).

Leucine biosynthesis, 2-oxoisovalerate => 2-oxoisocaproate (module M00432, complete in this genome)
1) 3-Methyl-2-oxobutanoic acid + Acetyl-CoA <=> alpha-Isopropylmalate. alpha-Isopropylmalate + CoA <=> Acetyl-CoA + 3-Methyl-2-oxobutanoic acid + H2O (R01213, EC 2.3.3.13). Catalysed by 2-isopropylmalate synthase: leuA (STAQ_01700), STAQ_31790.
2) alpha-Isopropylmalate => (2R,3S)-3-Isopropylmalate. alpha-Isopropylmalate <=> 2-Isopropylmaleate + H2O (R03968, EC 4.2.1.33). Catalysed by 3-isopropylmalate/(R)-2-methylmalate dehydratase large subunit: leuC_1 (STAQ_25300), leuC_2 (STAQ_26670), leuC_3 (STAQ_30360), leuC_4 (STAQ_38170), leuC_5 (STAQ_44640); 3-isopropylmalate/(R)-2-methylmalate dehydratase small subunit: leuD_1 (STAQ_25310), leuD_2 (STAQ_26680), leuD_3 (STAQ_30350), leuD_4 (STAQ_38180), leuD_5 (STAQ_44630). Then: (2R,3S)-3-Isopropylmalate <=> 2-Isopropylmaleate + H2O (R04001, EC 4.2.1.33). Catalysed by 3-isopropylmalate/(R)-2-methylmalate dehydratase large subunit: leuC_1, leuC_2, leuC_3, leuC_4, leuC_5; 3-isopropylmalate/(R)-2-methylmalate dehydratase small subunit: leuD_1, leuD_2, leuD_3, leuD_4, leuD_5.
3) (2R,3S)-3-Isopropylmalate <=> 4-Methyl-2-oxopentanoate. (2R,3S)-3-Isopropylmalate + NAD+ <=> (2S)-2-Isopropyl-3-oxosuccinate + NADH + H+ (R04426, EC 1.1.1.85). Catalysed by 3-isopropylmalate dehydrogenase: leuB_1 (STAQ_25320), leuB_2 (STAQ_26690), STAQ_40280, leuB_3 (STAQ_44620). Then: 4-Methyl-2-oxopentanoate + CO2 <=> (2S)-2-Isopropyl-3-oxosuccinate (R01652). Non-enzymatic.

Fatty acid biosynthesis, initiation (module M00082, complete in this genome)
1) Acetyl-CoA <=> Malonyl-CoA. ATP + Acetyl-CoA + HCO3- <=> ADP + Orthophosphate + Malonyl-CoA (R00742, EC 6.4.1.2). Catalysed by acetyl-CoA carboxylase, biotin carboxylase subunit: STAQ_32360; acetyl-CoA carboxylase carboxyl transferase subunit alpha: accA_2 (STAQ_46350); acetyl-CoA carboxylase carboxyl transferase subunit beta: accD (STAQ_00460); acetyl-CoA carboxylase biotin carboxyl carrier protein: STAQ_32370.
2) Malonyl-CoA <=> Malonyl-[acyl-carrier protein]. Malonyl-CoA + Acyl-carrier protein <=> CoA + Malonyl-[acyl-carrier protein] (R01626, EC 2.3.1.39). Catalysed by [acyl-carrier-protein] S-malonyltransferase: STAQ_20970.
3) From the substrate of step 1: Acetyl-CoA <=> Acetyl-[acyl-carrier protein]. Reaction R01624. No gene is listed for this step.
4) Acetyl-[acyl-carrier protein] + Malonyl-[acyl-carrier protein] <=> Acetoacetyl-[acp]. Reaction R04355 (fabF, STAQ_07180, STAQ_21000), as in step 1 of module M00083.
* Alternative to steps 3-4: Acetyl-CoA + Malonyl-[acyl-carrier protein] <=> Acetoacetyl-[acp]. Acetyl-CoA + Malonyl-[acyl-carrier protein] <=> Acetoacetyl-[acp] + CoA + CO2 (R10707, EC 2.3.1.180). Catalysed by 3-oxoacyl-[acyl-carrier-protein] synthase III: fabH (STAQ_18810).

dTDP-L-Rha biosynthesis, Glc-1P => dTDP-L-Rha (module M00793, complete in this genome)
1) D-Glucose 1-phosphate <=> dTDP-glucose. dTTP + D-Glucose 1-phosphate <=> Diphosphate + dTDP-glucose (R02328, EC 2.7.7.24). Catalysed by glucose-1-phosphate thymidylyltransferase: STAQ_30860.
2) dTDP-glucose <=> dTDP-4-oxo-6-deoxy-D-glucose. dTDP-glucose <=> dTDP-4-oxo-6-deoxy-D-glucose + H2O (R06513, EC 4.2.1.46). Catalysed by dTDP-glucose 4,6-dehydratase: rffG (STAQ_30880).
3) dTDP-4-oxo-6-deoxy-D-glucose <=> dTDP-4-dehydro-beta-L-rhamnose (R06514, EC 5.1.3.13). Catalysed by dTDP-4-dehydrorhamnose 3,5-epimerase: STAQ_30890.
4) dTDP-4-dehydro-beta-L-rhamnose <=> dTDP-L-rhamnose. dTDP-L-rhamnose + NADP+ <=> dTDP-4-dehydro-beta-L-rhamnose + NADPH + H+ (R02777, EC 1.1.1.133). Catalysed by dTDP-4-dehydrorhamnose reductase: STAQ_30870, STAQ_42430.

Lipoic acid biosynthesis, plants and bacteria, octanoyl-ACP => dihydrolipoyl-E2/H (module M00881, complete in this genome)
1) Octanoyl-[acp] <=> [Lipoyl-carrier protein E2]-N6-octanoyl-L-lysine. Octanoyl-[acp] + Lipoyl-carrier protein E2 <=> [Lipoyl-carrier protein E2]-N6-octanoyl-L-lysine + Acyl-carrier protein (R12427, EC 2.3.1.181). Catalysed by lipoyl(octanoyl) transferase: lipB (STAQ_08330).
2) [Lipoyl-carrier protein E2]-N6-octanoyl-L-lysine <=> Enzyme N6-(dihydrolipoyl)lysine. [Lipoyl-carrier protein E2]-N6-octanoyl-L-lysine + [Fe-S] cluster scaffold protein carrying a [4Fe-4S]2+ cluster + 2 S-Adenosyl-L-methionine + 2 Reduced [2Fe-2S] ferredoxin + 8 H+ <=> Enzyme N6-(dihydrolipoyl)lysine + [Fe-S] cluster scaffold protein + 2 Hydrogen sulfide + 4 Fe2+ + 2 L-Methionine + 2 5'-Deoxyadenosine + 2 Oxidized [2Fe-2S] ferredoxin (R12423, EC 2.8.1.8). Catalysed by lipoyl synthase: lipA (STAQ_23700).
3) From the substrate of step 1: Octanoyl-[acp] <=> [Glycine cleavage system H]-N6-octanoyl-L-lysine. Octanoyl-[acp] + Glycine cleavage system H <=> [Glycine cleavage system H]-N6-octanoyl-L-lysine + Acyl-carrier protein (R12428, EC 2.3.1.181). Catalysed by lipoyl(octanoyl) transferase: lipB.
4) [Glycine cleavage system H]-N6-octanoyl-L-lysine <=> Dihydrolipoylprotein. [Glycine cleavage system H]-N6-octanoyl-L-lysine + [Fe-S] cluster scaffold protein carrying a [4Fe-4S]2+ cluster + 2 S-Adenosyl-L-methionine + 2 Reduced [2Fe-2S] ferredoxin + 8 H+ <=> Dihydrolipoylprotein + [Fe-S] cluster scaffold protein + 2 Hydrogen sulfide + 4 Fe2+ + 2 L-Methionine + 2 5'-Deoxyadenosine + 2 Oxidized [2Fe-2S] ferredoxin (R12424, EC 2.8.1.8). Catalysed by lipoyl synthase: lipA.

Serine biosynthesis, glycerate-3P => serine (module M00020, complete in this genome)
1) 3-Phospho-D-glycerate <=> 3-Phosphonooxypyruvate. 3-Phospho-D-glycerate + NAD+ <=> 3-Phosphonooxypyruvate + NADH + H+ (R01513, EC 1.1.1.95). Catalysed by D-3-phosphoglycerate dehydrogenase / 2-oxoglutarate reductase: STAQ_00960, STAQ_12090, STAQ_15070, STAQ_21780, STAQ_22710.
2) 3-Phosphonooxypyruvate <=> O-Phospho-L-serine. O-Phospho-L-serine + 2-Oxoglutarate <=> 3-Phosphonooxypyruvate + L-Glutamate (R04173, EC 2.6.1.52). Catalysed by phosphoserine aminotransferase: STAQ_00970.
3) O-Phospho-L-serine <=> L-Serine. O-Phospho-L-serine + H2O <=> L-Serine + Orthophosphate (R00582, EC 3.1.3.3). Catalysed by phosphoserine phosphatase: STAQ_28780.

Proline biosynthesis, glutamate => proline (module M00015, complete in this genome)
1) L-Glutamate <=> L-Glutamyl 5-phosphate. ATP + L-Glutamate <=> ADP + L-Glutamyl 5-phosphate (R00239, EC 2.7.2.11). Catalysed by glutamate 5-kinase: proB (STAQ_42180).
2) L-Glutamyl 5-phosphate <=> L-Glutamate 5-semialdehyde. L-Glutamate 5-semialdehyde + Orthophosphate + NADP+ <=> L-Glutamyl 5-phosphate + NADPH + H+ (R03313, EC 1.2.1.41). Catalysed by glutamate-5-semialdehyde dehydrogenase: proA (STAQ_42190).
3) L-Glutamate 5-semialdehyde <=> (S)-1-Pyrroline-5-carboxylate. L-Glutamate 5-semialdehyde <=> (S)-1-Pyrroline-5-carboxylate + H2O (R03314). Non-enzymatic.
4) (S)-1-Pyrroline-5-carboxylate <=> L-Proline. L-Proline + NADP+ <=> (S)-1-Pyrroline-5-carboxylate + NADPH + H+ (R01251, EC 1.5.1.2). Catalysed by pyrroline-5-carboxylate reductase: proC (STAQ_02510).

Propanoyl-CoA metabolism, propanoyl-CoA => succinyl-CoA (module M00741, complete in this genome)
1) Propanoyl-CoA <=> (S)-Methylmalonyl-CoA. ATP + Propanoyl-CoA + HCO3- <=> ADP + Orthophosphate + (S)-Methylmalonyl-CoA (R01859, EC 6.4.1.3). Catalysed by propionyl-CoA carboxylase alpha subunit: pccA (STAQ_08280); propionyl-CoA carboxylase beta subunit: STAQ_08260.
2) (S)-Methylmalonyl-CoA <=> (R)-Methylmalonyl-CoA. (R)-Methylmalonyl-CoA <=> (S)-Methylmalonyl-CoA (R02765, EC 5.1.99.1). Catalysed by methylmalonyl-CoA/ethylmalonyl-CoA epimerase: STAQ_24360.
3) (R)-Methylmalonyl-CoA <=> Succinyl-CoA (R00833, EC 5.4.99.2). Catalysed by methylmalonyl-CoA mutase: STAQ_06560.

Pyruvate oxidation, pyruvate => acetyl-CoA (module M00307, complete in this genome)
1) Pyruvate + Thiamin diphosphate => 2-(alpha-Hydroxyethyl)thiamine diphosphate. Pyruvate + Thiamin diphosphate <=> 2-(alpha-Hydroxyethyl)thiamine diphosphate + CO2 (R00014, EC 1.2.4.1, 2.2.1.6). Catalysed by pyruvate dehydrogenase E1 component subunit alpha: pdhA (STAQ_23740); pyruvate dehydrogenase E1 component subunit beta: pdhB (STAQ_23730); pyruvate dehydrogenase E1 component: STAQ_24590; acetolactate synthase I/II/III large subunit: ilvB_1, ilvB_2, STAQ_07400, STAQ_09010, STAQ_19360, STAQ_28760, STAQ_37020, STAQ_41940, STAQ_44750, STAQ_46180, STAQ_50390; acetolactate synthase I/III small subunit: ilvH.
2) 2-(alpha-Hydroxyethyl)thiamine diphosphate + Enzyme N6-(lipoyl)lysine <=> [Dihydrolipoyllysine-residue acetyltransferase] S-acetyldihydrolipoyllysine + Thiamin diphosphate (R03270, EC 1.2.4.1). Catalysed by pyruvate dehydrogenase E1 component subunit alpha: pdhA; pyruvate dehydrogenase E1 component subunit beta: pdhB; pyruvate dehydrogenase E1 component: STAQ_24590.
3) [Dihydrolipoyllysine-residue acetyltransferase] S-acetyldihydrolipoyllysine => Acetyl-CoA + Enzyme N6-(dihydrolipoyl)lysine. Acetyl-CoA + Enzyme N6-(dihydrolipoyl)lysine <=> CoA + [Dihydrolipoyllysine-residue acetyltransferase] S-acetyldihydrolipoyllysine (R02569, EC 2.3.1.12). Catalysed by pyruvate dehydrogenase E2 component (dihydrolipoyllysine-residue acetyltransferase): pdhC (STAQ_23720).
* Alternative to steps 1-3: Pyruvate <=> Acetyl-CoA. Pyruvate + CoA + NAD+ <=> Acetyl-CoA + CO2 + NADH + H+ (R00209, EC 1.2.1.104). Catalysed by pyruvate dehydrogenase E1 component subunit alpha: pdhA; pyruvate dehydrogenase E1 component subunit beta: pdhB; pyruvate dehydrogenase E1 component: STAQ_24590; dihydrolipoyl dehydrogenase: STAQ_16280, STAQ_23710, STAQ_43200; pyruvate dehydrogenase E2 component (dihydrolipoyllysine-residue acetyltransferase): pdhC. Alternatively: 2 Reduced ferredoxin + Acetyl-CoA + CO2 + 2 H+ <=> 2 Oxidized ferredoxin + Pyruvate + CoA (R01196, EC 1.2.7.11). Catalysed by 2-oxoglutarate/2-oxoacid ferredoxin oxidoreductase subunit alpha: STAQ_01950; 2-oxoglutarate/2-oxoacid ferredoxin oxidoreductase subunit beta: STAQ_01960.
4) Enzyme N6-(dihydrolipoyl)lysine <=> Enzyme N6-(lipoyl)lysine. Reaction R07618 (STAQ_16280, STAQ_23710, STAQ_43200), as in step 6 of module M00009.

Phosphatidylcholine (PC) biosynthesis, PE => PC (module M00091, complete in this genome)
1) Phosphatidylethanolamine <=> Phosphatidyl-N-methylethanolamine. S-Adenosyl-L-methionine + Phosphatidylethanolamine <=> S-Adenosyl-L-homocysteine + Phosphatidyl-N-methylethanolamine (R02056, EC 2.1.1.17). Catalysed by phosphatidylethanolamine/phosphatidyl-N-methylethanolamine N-methyltransferase: PmtA (STAQ_38070), STAQ_47630.
2) Phosphatidyl-N-methylethanolamine <=> Phosphatidyl-N-dimethylethanolamine. S-Adenosyl-L-methionine + Phosphatidyl-N-methylethanolamine <=> S-Adenosyl-L-homocysteine + Phosphatidyl-N-dimethylethanolamine (R03424, EC 2.1.1.71). Catalysed by phosphatidylethanolamine/phosphatidyl-N-methylethanolamine N-methyltransferase: PmtA, STAQ_47630.
3) Phosphatidyl-N-dimethylethanolamine <=> Phosphatidylcholine. S-Adenosyl-L-methionine + Phosphatidyl-N-dimethylethanolamine <=> S-Adenosyl-L-homocysteine + Phosphatidylcholine (R01320, EC 2.1.1.71). Catalysed by phosphatidylethanolamine/phosphatidyl-N-methylethanolamine N-methyltransferase: PmtA, STAQ_47630.

Phosphatidylethanolamine (PE) biosynthesis, PA => PS => PE (module M00093, complete in this genome)
1) Phosphatidate <=> CDP-diacylglycerol. CTP + Phosphatidate <=> Diphosphate + CDP-diacylglycerol (R01799, EC 2.7.7.41). Catalysed by phosphatidate cytidylyltransferase: STAQ_24130, cdsA (STAQ_46670).
2) CDP-diacylglycerol <=> Phosphatidylserine. CDP-diacylglycerol + L-Serine <=> CMP + Phosphatidylserine (R01800, EC 2.7.8.8). Catalysed by CDP-diacylglycerol---serine O-phosphatidyltransferase: STAQ_05960.
3) Phosphatidylserine <=> Phosphatidylethanolamine. Phosphatidylserine <=> Phosphatidylethanolamine + CO2 (R02055, EC 4.1.1.65). Catalysed by phosphatidylserine decarboxylase: psd (STAQ_05950).

Arginine biosynthesis, ornithine => arginine (module M00844, complete in this genome)
1) Carbamoyl phosphate + L-Ornithine <=> L-Citrulline. Carbamoyl phosphate + L-Ornithine <=> Orthophosphate + L-Citrulline (R01398, EC 2.1.3.3). Catalysed by ornithine carbamoyltransferase: argF (STAQ_03270).
2) L-Citrulline + L-Aspartate <=> N-(L-Arginino)succinate. ATP + L-Citrulline + L-Aspartate <=> AMP + Diphosphate + N-(L-Arginino)succinate (R01954, EC 6.3.4.5). Catalysed by argininosuccinate synthase: argG (STAQ_46500).
3) N-(L-Arginino)succinate <=> L-Arginine + Fumarate. N-(L-Arginino)succinate <=> Fumarate + L-Arginine (R01086, EC 4.3.2.1). Catalysed by argininosuccinate lyase: argH_1 (STAQ_16470), argH_2 (STAQ_44220).

UDP-Xyl/L-Ara biosynthesis, UDP-Glc => UDP-Xyl => UDP-L-Ala (module M00997, complete in this genome)
1) UDP-glucose <=> UDP-glucuronate. UDP-glucose + H2O + 2 NAD+ <=> UDP-glucuronate + 2 NADH + 2 H+ (R00286, EC 1.1.1.22). Catalysed by UDPglucose 6-dehydrogenase: STAQ_25770.
2) UDP-glucuronate <=> UDP-D-xylose. UDP-glucuronate <=> UDP-D-xylose + CO2 (R01384, EC 4.1.1.35). Catalysed by UDP-glucuronate decarboxylase: STAQ_47350.
3) UDP-D-xylose <=> UDP-L-arabinose. UDP-L-arabinose <=> UDP-D-xylose (R01473, EC 5.1.3.5). Catalysed by UDP-arabinose 4-epimerase: STAQ_37550.

GDP-Man biosynthesis, Fru-6P => GDP-Man (module M01000, complete in this genome)
1) D-Fructose 6-phosphate <=> D-Mannose 6-phosphate. D-Mannose 6-phosphate <=> D-Fructose 6-phosphate (R00772, EC 5.3.1.8). Catalysed by mannose-1-phosphate guanylyltransferase / mannose-6-phosphate isomerase: xanB (STAQ_41340).
2) D-Mannose 6-phosphate <=> D-Mannose 1-phosphate (R01818, EC 5.4.2.8). Catalysed by phosphomannomutase: STAQ_25760.
3) D-Mannose 1-phosphate <=> GDP-mannose. GTP + D-Mannose 1-phosphate <=> Diphosphate + GDP-mannose (R00885, EC 2.7.7.13). Catalysed by mannose-1-phosphate guanylyltransferase / mannose-6-phosphate isomerase: xanB.

Cysteine biosynthesis, serine => cysteine (module M00021, complete in this genome)
1) L-Serine <=> O-Acetyl-L-serine. L-Serine + Acetyl-CoA <=> O-Acetyl-L-serine + CoA (R00586, EC 2.3.1.30). Catalysed by serine O-acetyltransferase: STAQ_18870.
2) O-Acetyl-L-serine + Hydrogen sulfide <=> L-Cysteine. O-Acetyl-L-serine + Hydrogen sulfide <=> L-Cysteine + Acetate (R00897, EC 2.5.1.47). Catalysed by cysteine synthase: cysK (STAQ_11200), STAQ_30110.

Glutathione biosynthesis, glutamate => glutathione (module M00118, complete in this genome)
1) L-Glutamate <=> gamma-L-Glutamyl-L-cysteine. ATP + L-Glutamate + L-Cysteine <=> ADP + Orthophosphate + gamma-L-Glutamyl-L-cysteine (R00894, EC 6.3.2.2). Catalysed by glutamate---cysteine ligase: gsh1 (STAQ_46910).
2) gamma-L-Glutamyl-L-cysteine <=> Glutathione. ATP + gamma-L-Glutamyl-L-cysteine + Glycine <=> ADP + Orthophosphate + Glutathione (R00497, EC 6.3.2.3). Catalysed by glutathione synthase: gshB (STAQ_49290).

CAM (Crassulacean acid metabolism), light (module M00169, complete in this genome)
1) (S)-Malate <=> Pyruvate + CO2. (S)-Malate + NADP+ <=> Pyruvate + CO2 + NADPH + H+ (R00216, EC 1.1.1.40). Catalysed by malate dehydrogenase (oxaloacetate-decarboxylating)(NADP+): STAQ_08340, STAQ_49430.
2) Pyruvate <=> Phosphoenolpyruvate. ATP + Pyruvate + Orthophosphate <=> AMP + Phosphoenolpyruvate + Diphosphate (R00206, EC 2.7.9.1). Catalysed by pyruvate, orthophosphate dikinase: STAQ_24190, STAQ_32160.

Proline degradation, proline => glutamate (module M00970, complete in this genome)
1) L-Proline <=> (S)-1-Pyrroline-5-carboxylate. L-Proline + Quinone <=> (S)-1-Pyrroline-5-carboxylate + Hydroquinone (R01253, EC 1.5.5.2). Catalysed by RHH-type transcriptional regulator, proline utilization regulon repressor / proline dehydrogenase / delta 1-pyrroline-5-carboxylate dehydrogenase: putA (STAQ_37860).
2) (S)-1-Pyrroline-5-carboxylate <=> L-Glutamate 5-semialdehyde. L-Glutamate 5-semialdehyde <=> (S)-1-Pyrroline-5-carboxylate + H2O (R03314). Non-enzymatic.
3) L-Glutamate 5-semialdehyde <=> L-Glutamate. L-Glutamate 5-semialdehyde + NADP+ + H2O <=> L-Glutamate + NADPH + H+ (R13148, EC 1.2.1.88). Catalysed by RHH-type transcriptional regulator, proline utilization regulon repressor / proline dehydrogenase / delta 1-pyrroline-5-carboxylate dehydrogenase: putA.

GDP-L-Fuc biosynthesis, GDP-Man => GDP-L-Fuc (module M01016, complete in this genome)
1) GDP-mannose <=> GDP-4-dehydro-6-deoxy-D-mannose. GDP-mannose <=> GDP-4-dehydro-6-deoxy-D-mannose + H2O (R00888, EC 4.2.1.47). Catalysed by GDPmannose 4,6-dehydratase: gmd_1 (STAQ_36700), gmd_2 (STAQ_43800).
2) GDP-4-dehydro-6-deoxy-D-mannose <=> GDP-L-fucose. GDP-L-fucose + NADP+ <=> GDP-4-dehydro-6-deoxy-D-mannose + NADPH + H+ (R05692, EC 1.1.1.271). Catalysed by GDP-L-fucose synthase: fcl (STAQ_43810).

UDP-Galf biosynthesis, UDP-Glc => UDP-Galf (module M01004, complete in this genome)
1) UDP-glucose <=> UDP-alpha-D-galactose (R00291, EC 5.1.3.2). Catalysed by UDP-glucose 4-epimerase: STAQ_10100, STAQ_49150.
2) UDP-alpha-D-galactose <=> UDP-alpha-D-galactofuranose (R00505, EC 5.4.99.9). Catalysed by UDP-galactopyranose mutase: STAQ_31070.

Reductive citrate cycle (Arnon-Buchanan cycle) (module M00173, partly present)
1) Acetyl-CoA <=> Pyruvate. Reaction R01196 (STAQ_01950, STAQ_01960), as in the alternative to steps 1-3 of module M00307.
2) Pyruvate <=> Phosphoenolpyruvate. ATP + Pyruvate + H2O <=> AMP + Phosphoenolpyruvate + Orthophosphate (R00199, EC 2.7.9.2). Catalysed by pyruvate, water dikinase: ppsA (STAQ_10140). Alternatively: Reaction R00206 (STAQ_24190, STAQ_32160), as in step 2 of module M00169.
3) Phosphoenolpyruvate <=> Oxaloacetate. Orthophosphate + Oxaloacetate <=> H2O + Phosphoenolpyruvate + CO2 (R00345, EC 4.1.1.31). Catalysed by phosphoenolpyruvate carboxylase: STAQ_17360.
4) Oxaloacetate <=> (S)-Malate. Reaction R00342 (mdh), as in step 10 of module M00009.
5) (S)-Malate <=> Fumarate. Reaction R01082 (STAQ_49690, fumC), as in step 9 of module M00009.
6) Fumarate <=> Succinate. Reaction R02164 (STAQ_13230, STAQ_45520, STAQ_45530, sdhC, STAQ_45510), as in step 8 of module M00009.
7) Succinate <=> Succinyl-CoA. Reaction R00405 (STAQ_43230, sucC), as in step 7 of module M00009.
8) Succinyl-CoA <=> 2-Oxoglutarate. Reaction R01197 (STAQ_01950, STAQ_01960), as in the alternative to steps 4-5 of module M00009.
9) 2-Oxoglutarate <=> Isocitrate. Reaction R00267 (STAQ_21460), as in step 3 of module M00009.
10) Isocitrate <=> cis-Aconitate. Reaction R01900 (STAQ_00400), as in step 2 of module M00009.
11) cis-Aconitate <=> Citrate. Reaction R01325 (STAQ_00400), as in step 2 of module M00009.
12) Citrate <=> (3S)-Citryl-CoA. Reaction R01322. No gene is listed for this step.
13) (3S)-Citryl-CoA <=> Oxaloacetate + Acetyl-CoA. Reaction R00354. No gene is listed for this step.

Reductive pentose phosphate cycle (Calvin cycle) (module M00165, partly present)
1) CO2 + D-Ribulose 1,5-bisphosphate <=> 3-Phospho-D-glycerate. Reaction R00024. No gene is listed for this step.
2) 3-Phospho-D-glycerate <=> 3-Phospho-D-glyceroyl phosphate. Reaction R01512 (pgk), as in step 7 of module M00001.
3) 3-Phospho-D-glyceroyl phosphate <=> D-Glyceraldehyde 3-phosphate. Reaction R01061 (gapB), as in step 6 of module M00001.
4) D-Glyceraldehyde 3-phosphate <=> Glycerone phosphate. Reaction R01015 (tpiA), as in step 5 of module M00001.
5) D-Glyceraldehyde 3-phosphate + Glycerone phosphate <=> D-Fructose 1,6-bisphosphate. Reaction R01068 (STAQ_45170), as in step 4 of module M00001.
6) D-Fructose 1,6-bisphosphate <=> D-Fructose 6-phosphate. D-Fructose 1,6-bisphosphate + H2O <=> D-Fructose 6-phosphate + Orthophosphate (R00762, EC 3.1.3.11). Catalysed by fructose-1,6-bisphosphatase II / sedoheptulose-1,7-bisphosphatase: gplX (STAQ_24840).
7) D-Fructose 6-phosphate + D-Glyceraldehyde 3-phosphate <=> D-Erythrose 4-phosphate + D-Xylulose 5-phosphate. Reaction R01067 (STAQ_38770, STAQ_38780, tklB), as in step 1 of module M00007.
8) D-Erythrose 4-phosphate + Glycerone phosphate <=> Sedoheptulose 1,7-bisphosphate. Sedoheptulose 1,7-bisphosphate <=> Glycerone phosphate + D-Erythrose 4-phosphate (R01829, EC 4.1.2.13). Catalysed by fructose-bisphosphate aldolase, class I: STAQ_45170.
9) From the product of step 7: D-Erythrose 4-phosphate + D-Fructose 6-phosphate <=> Sedoheptulose 7-phosphate + D-Glyceraldehyde 3-phosphate. Reaction R08575 (tal), as in step 2 of module M00007.
10) From the product of step 8: Sedoheptulose 1,7-bisphosphate <=> Sedoheptulose 7-phosphate. Sedoheptulose 1,7-bisphosphate + H2O <=> Sedoheptulose 7-phosphate + Orthophosphate (R01845, EC 3.1.3.11, 3.1.3.37). Catalysed by fructose-1,6-bisphosphatase II / sedoheptulose-1,7-bisphosphatase: gplX.
11) Sedoheptulose 7-phosphate + D-Glyceraldehyde 3-phosphate <=> D-Ribose 5-phosphate + D-Xylulose 5-phosphate. Reaction R01641 (STAQ_38770, STAQ_38780, tklB), as in step 3 of module M00007.
12) D-Ribose 5-phosphate <=> D-Ribulose 5-phosphate. Reaction R01056 (STAQ_22070), as in step 5 of module M00007.
13) From the product of step 11: D-Xylulose 5-phosphate <=> D-Ribulose 5-phosphate. Reaction R01529 (STAQ_32850), as in step 4 of module M00007.
14) D-Ribulose 5-phosphate <=> D-Ribulose 1,5-bisphosphate. Reaction R01523. No gene is listed for this step.

Tetrahydrofolate biosynthesis, GTP => THF (module M00126, partly present)
1) GTP <=> Formamidopyrimidine nucleoside triphosphate. Reaction R00428 (folE, STAQ_21070), as in step 1 of module M00988.
2) Formamidopyrimidine nucleoside triphosphate <=> 2,5-Diaminopyrimidine nucleoside triphosphate. Reaction R05046 (folE, STAQ_21070), as in step 2 of module M00988.
3) 2,5-Diaminopyrimidine nucleoside triphosphate <=> 2,5-Diamino-6-(5'-triphosphoryl-3',4'-trihydroxy-2'-oxopentyl)-amino-4-oxopyrimidine. Reaction R05048 (folE, STAQ_21070), as in step 3 of module M00988.
4) 2,5-Diamino-6-(5'-triphosphoryl-3',4'-trihydroxy-2'-oxopentyl)-amino-4-oxopyrimidine <=> 7,8-Dihydroneopterin 3'-triphosphate. Reaction R04639 (folE, STAQ_21070), as in step 4 of module M00988.
5) 7,8-Dihydroneopterin 3'-triphosphate <=> Dihydroneopterin phosphate. Reaction R04638. No gene is listed for this step.
6) Dihydroneopterin phosphate <=> 7,8-Dihydroneopterin. Reaction R04621. No gene is listed for this step.
* Alternative to steps 5-6: 7,8-Dihydroneopterin 3'-triphosphate <=> 7,8-Dihydroneopterin. 7,8-Dihydroneopterin 3'-triphosphate + 3 H2O <=> 7,8-Dihydroneopterin + 3 Orthophosphate (R04620, EC 3.1.3.1). Catalysed by alkaline phosphatase D: STAQ_34750.
7) 7,8-Dihydroneopterin <=> 6-(Hydroxymethyl)-7,8-dihydropterin. 7,8-Dihydroneopterin <=> Glycolaldehyde + 6-(Hydroxymethyl)-7,8-dihydropterin (R03504, EC 4.1.2.25). Catalysed by 7,8-dihydroneopterin aldolase/epimerase/oxygenase: STAQ_27110.
8) 6-(Hydroxymethyl)-7,8-dihydropterin <=> 6-Hydroxymethyl-7,8-dihydropterin diphosphate. ATP + 6-(Hydroxymethyl)-7,8-dihydropterin <=> AMP + 6-Hydroxymethyl-7,8-dihydropterin diphosphate (R03503, EC 2.7.6.3). Catalysed by 2-amino-4-hydroxy-6-hydroxymethyldihydropteridine diphosphokinase: STAQ_19180.
9) From the product of step 7: 6-(Hydroxymethyl)-7,8-dihydropterin <=> Dihydropteroate. 6-(Hydroxymethyl)-7,8-dihydropterin + 4-Aminobenzoate <=> Dihydropteroate + H2O (R03066, EC 2.5.1.15). Catalysed by dihydropteroate synthase: STAQ_44910.
10) From the product of step 8: 6-Hydroxymethyl-7,8-dihydropterin diphosphate <=> Dihydropteroate. 6-Hydroxymethyl-7,8-dihydropterin diphosphate + 4-Aminobenzoate <=> Diphosphate + Dihydropteroate (R03067, EC 2.5.1.15). Catalysed by dihydropteroate synthase: STAQ_44910.
11) Dihydropteroate <=> Dihydrofolate. ATP + Dihydropteroate + L-Glutamate <=> ADP + Orthophosphate + Dihydrofolate (R02237, EC 6.3.2.12, 6.3.2.17). Catalysed by dihydrofolate synthase / folylpolyglutamate synthase: folC (STAQ_00470).
12) Dihydrofolate <=> Tetrahydrofolate. Reaction R00936 or R00939. No gene is listed for this step.

Heme biosynthesis, plants and bacteria, glutamate => heme (module M00121, partly present)
1) L-Glutamate <=> L-Glutamyl-tRNA(Glu). tRNA(Glu) + L-Glutamate + ATP <=> L-Glutamyl-tRNA(Glu) + Diphosphate + AMP (R05578, EC 6.1.1.17). Catalysed by glutamyl-tRNA synthetase: gltX2_1 (STAQ_23970), gltX2_2 (STAQ_31810).
2) L-Glutamyl-tRNA(Glu) <=> (S)-4-Amino-5-oxopentanoate. L-Glutamyl-tRNA(Glu) + NADPH + H+ <=> (S)-4-Amino-5-oxopentanoate + tRNA(Glu) + NADP+ (R04109, EC 1.2.1.70). Catalysed by glutamyl-tRNA reductase: hemA_1 (STAQ_13160).
3) (S)-4-Amino-5-oxopentanoate <=> 5-Aminolevulinate. 5-Aminolevulinate <=> (S)-4-Amino-5-oxopentanoate (R02272, EC 5.4.3.8). Catalysed by glutamate-1-semialdehyde 2,1-aminomutase: STAQ_12500, STAQ_13890, STAQ_19990, hemL (STAQ_36250), STAQ_39050, atrB (STAQ_42300).
4) 5-Aminolevulinate <=> Porphobilinogen. 2 5-Aminolevulinate <=> Porphobilinogen + 2 H2O (R00036, EC 4.2.1.24). Catalysed by porphobilinogen synthase: STAQ_21950.
5) Porphobilinogen <=> Hydroxymethylbilane. 4 Porphobilinogen + H2O <=> Hydroxymethylbilane + 4 Ammonia (R00084, EC 2.5.1.61). Catalysed by hydroxymethylbilane synthase: hemC (STAQ_47450).
6) Hydroxymethylbilane <=> Uroporphyrinogen III. Reaction R03165. No gene is listed for this step.
7) Uroporphyrinogen III <=> Coproporphyrinogen III. Uroporphyrinogen III <=> Coproporphyrinogen III + 4 CO2 (R03197, EC 4.1.1.37). Catalysed by uroporphyrinogen decarboxylase: hemE (STAQ_48360).
8) Coproporphyrinogen III <=> Protoporphyrinogen IX. Coproporphyrinogen III + Oxygen <=> Protoporphyrinogen IX + 2 CO2 + 2 H2O (R03220, EC 1.3.3.3). Catalysed by coproporphyrinogen III oxidase: hemF (STAQ_07520). Alternatively: Coproporphyrinogen III + 2 S-Adenosyl-L-methionine <=> Protoporphyrinogen IX + 2 CO2 + 2 L-Methionine + 2 5'-Deoxyadenosine (R06895, EC 1.3.98.3). Catalysed by oxygen-independent coproporphyrinogen III oxidase: hemN (STAQ_38550).
9) Protoporphyrinogen IX <=> Protoporphyrin. Protoporphyrinogen IX + 3 Acceptor <=> Protoporphyrin + 3 Reduced acceptor (R12605, EC 1.3.99.-). Catalysed by protoporphyrinogen IX oxidase: STAQ_42590, STAQ_48380.
10) Protoporphyrin <=> Heme. Protoporphyrin + Fe2+ <=> Heme + 2 H+ (R00310, EC 4.98.1.1). Catalysed by protoporphyrin/coproporphyrin ferrochelatase: hemH (STAQ_48370).

KDO2-lipid A biosynthesis, Raetz pathway, LpxL-LpxM type (module M00060, partly present)
1) UDP-N-acetyl-alpha-D-glucosamine <=> UDP-3-O-(3-hydroxytetradecanoyl)-N-acetylglucosamine. (3R)-3-Hydroxytetradecanoyl-[acyl-carrier protein] + UDP-N-acetyl-alpha-D-glucosamine <=> Acyl-carrier protein + UDP-3-O-(3-hydroxytetradecanoyl)-N-acetylglucosamine (R04567, EC 2.3.1.129). Catalysed by UDP-N-acetylglucosamine acyltransferase: lpxA (STAQ_24060).
2) UDP-3-O-(3-hydroxytetradecanoyl)-N-acetylglucosamine <=> UDP-3-O-(3-hydroxytetradecanoyl)-D-glucosamine. UDP-3-O-(3-hydroxytetradecanoyl)-N-acetylglucosamine + H2O <=> UDP-3-O-(3-hydroxytetradecanoyl)-D-glucosamine + Acetate (R04587, EC 3.5.1.108). Catalysed by UDP-3-O-[3-hydroxymyristoyl] N-acetylglucosamine deacetylase: lpxC (STAQ_05640).
3) UDP-3-O-(3-hydroxytetradecanoyl)-D-glucosamine <=> UDP-2,3-bis(3-hydroxytetradecanoyl)glucosamine. UDP-3-O-(3-hydroxytetradecanoyl)-D-glucosamine + (3R)-3-Hydroxytetradecanoyl-[acyl-carrier protein] <=> UDP-2,3-bis(3-hydroxytetradecanoyl)glucosamine + Acyl-carrier protein (R04550, EC 2.3.1.191). Catalysed by UDP-3-O-[3-hydroxymyristoyl] glucosamine N-acyltransferase: lpxD (STAQ_24080).
4) UDP-2,3-bis(3-hydroxytetradecanoyl)glucosamine <=> Lipid X. UDP-2,3-bis(3-hydroxytetradecanoyl)glucosamine + H2O <=> UMP + Lipid X (R04549, EC 3.6.1.54). Catalysed by UDP-2,3-diacylglucosamine hydrolase: STAQ_24050.
5) UDP-2,3-bis(3-hydroxytetradecanoyl)glucosamine + Lipid X <=> Lipid A disaccharide. UDP-2,3-bis(3-hydroxytetradecanoyl)glucosamine + Lipid X <=> UDP + Lipid A disaccharide (R04606, EC 2.4.1.182). Catalysed by lipid-A-disaccharide synthase: STAQ_24040.
6) Lipid A disaccharide <=> 2,3,2'3'-Tetrakis(3-hydroxytetradecanoyl)-D-glucosaminyl-1,6-beta-D-glucosamine 1,4'-bisphosphate. ATP + Lipid A disaccharide <=> ADP + 2,3,2'3'-Tetrakis(3-hydroxytetradecanoyl)-D-glucosaminyl-1,6-beta-D-glucosamine 1,4'-bisphosphate (R04657, EC 2.7.1.130). Catalysed by tetraacyldisaccharide 4'-kinase: lpxK (STAQ_46560).
7) 2,3,2'3'-Tetrakis(3-hydroxytetradecanoyl)-D-glucosaminyl-1,6-beta-D-glucosamine 1,4'-bisphosphate <=> 3-Deoxy-D-manno-octulosonyl-lipid IV(A). 2,3,2'3'-Tetrakis(3-hydroxytetradecanoyl)-D-glucosaminyl-1,6-beta-D-glucosamine 1,4'-bisphosphate + CMP-3-deoxy-D-manno-octulosonate <=> 3-Deoxy-D-manno-octulosonyl-lipid IV(A) + CMP (R04658, EC 2.4.99.12). Catalysed by 3-deoxy-D-manno-octulosonic-acid transferase: kdtA (STAQ_46570).
8) 3-Deoxy-D-manno-octulosonyl-lipid IV(A) <=> KDO2-lipid IVA. 3-Deoxy-D-manno-octulosonyl-lipid IV(A) + CMP-3-deoxy-D-manno-octulosonate <=> KDO2-lipid IVA + CMP (R05074, EC 2.4.99.13). Catalysed by 3-deoxy-D-manno-octulosonic-acid transferase: kdtA.
9) KDO2-lipid IVA <=> Lauroyl-KDO2-lipid IV(A). Dodecanoyl-[acyl-carrier protein] + KDO2-lipid IVA <=> Lauroyl-KDO2-lipid IV(A) + Acyl-carrier protein (R05146, EC 2.3.1.241). Catalysed by Kdo2-lipid IVA lauroyltransferase/acyltransferase: msbB (STAQ_07140).
10) Lauroyl-KDO2-lipid IV(A) <=> KDO2-lipid A. Reaction R05075. No gene is listed for this step.

Pentose phosphate pathway (Pentose phosphate cycle) (module M00004, partly present)
1) beta-D-Glucose 6-phosphate <=> D-Glucono-1,5-lactone 6-phosphate. Reaction R02736 or R10907. No gene is listed for this step.
2) D-Glucono-1,5-lactone 6-phosphate <=> 6-Phospho-D-gluconate. Reaction R02035. No gene is listed for this step.
3) 6-Phospho-D-gluconate <=> D-Ribulose 5-phosphate. 6-Phospho-D-gluconate + NADP+ <=> D-Ribulose 5-phosphate + CO2 + NADPH + H+ (R01528, EC 1.1.1.44). Catalysed by 6-phosphogluconate dehydrogenase: gnd (STAQ_14520). Alternatively: 6-Phospho-D-gluconate + NAD+ <=> D-Ribulose 5-phosphate + CO2 + NADH + H+ (R10221, EC 1.1.1.343). Catalysed by 6-phosphogluconate dehydrogenase: gnd.
4) D-Ribulose 5-phosphate <=> D-Xylulose 5-phosphate. Reaction R01529 (STAQ_32850), as in step 4 of module M00007.
5) From the product of step 3: D-Ribulose 5-phosphate <=> D-Ribose 5-phosphate. Reaction R01056 (STAQ_22070), as in step 5 of module M00007.
6) D-Ribose 5-phosphate + D-Xylulose 5-phosphate <=> Sedoheptulose 7-phosphate + D-Glyceraldehyde 3-phosphate. Reaction R01641 (STAQ_38770, STAQ_38780, tklB), as in step 3 of module M00007.
7) Sedoheptulose 7-phosphate + D-Glyceraldehyde 3-phosphate <=> D-Erythrose 4-phosphate + D-Fructose 6-phosphate. Reaction R08575 (tal), as in step 2 of module M00007.
8) D-Erythrose 4-phosphate + D-Xylulose 5-phosphate <=> D-Fructose 6-phosphate + D-Glyceraldehyde 3-phosphate. Reaction R01067 (STAQ_38770, STAQ_38780, tklB), as in step 1 of module M00007.
9) D-Fructose 6-phosphate <=> alpha-D-Glucose 6-phosphate. Reaction R13199 (pgi), as in step 2 of module M00001.
